2104.464 (emmamglass/Bacterial_Pathogens_GENRE_Database): One carbon pool by folate
Organism: Mycoplasmoides pneumoniae
10 reactions and 6 genes.
The model file names no subsystems; reactions are grouped by the subsystem or pathway that their identifiers have in BiGG, VMH, KEGG or MetaCyc, so a group may be only a fragment of its pathway.
The model names genes by KEGG entries, such as mpn:MPN017. These are probably homologs, not this organism's own genes.

1. Methenyltetrahydrofolate Cyclohydrolase (rxn35246_c), EC 3.5.4.9
   10-Formyltetrahydrofolate + H+ ⇌ 5-10-Methenyltetrahydrofolate + H2O  (cytosol)
   Genes: mpn:MPN017

2. Methylenetetrahydrofolate Dehydrogenase (Nadp+) (rxn32777_c), EC 1.5.1.5
   NADPH + 5-10-Methenyltetrahydrofolate ⇌ NADP + 5-10-Methylenetetrahydrofolate  (cytosol)
   Genes: mpn:MPN017

3. 10-Formyltetrahydrofolate:L-methionyl-tRNA N-formyltransferase (rxn30128_c), EC 2.1.2.9
   10-Formyltetrahydrofolate + L-Methionyl-tRNA ⇌ N-Formylmethionyl-tRNA + H+ + Tetrahydrofolate  (cytosol)
   Genes: thef:E1B22_08265 or mpn:MPN543

4. 5,6,7,8-Tetrahydrofolate:Nadp+ Oxidoreductase (rxn12649_c), EC 1.5.1.3
   Folate + 2 NADPH + 2 H+ ⇌ 2 NADP + Tetrahydrofolate  (cytosol)
   Genes: miw:EER00_00670 or mpn:MPN321

5. 5,6,7,8-tetrahydrofolate:NADP+ oxidoreductase (rxn30104_c), EC 1.5.1.3
   NADP + Tetrahydrofolate ⇌ NADPH + H+ + Dihydrofolate  (cytosol)
   Genes: miw:EER00_00670 or mpn:MPN321

6. Dihydrofolate:NAD+ oxidoreductase (rxn01601_c), EC 1.5.1.3
   NAD + Dihydrofolate ⇌ NADH + H+ + Folate  (cytosol)
   Genes: miw:EER00_00670 or mpn:MPN321

7. 5,6,7,8-Tetrahydrofolate:NAD+ oxidoreductase (rxn14120_c), EC 1.5.1.3
   2 NAD + Tetrahydrofolate ⇌ 2 NADH + 2 H+ + Folate  (cytosol)
   Genes: miw:EER00_00670 or mpn:MPN321

8. Dihydrofolate:NADP+ oxidoreductase (rxn01602_c), EC 1.5.1.3
   NADP + Dihydrofolate ⇌ NADPH + H+ + Folate  (cytosol)
   Genes: miw:EER00_00670 or mpn:MPN321

9. 5,6,7,8-Tetrahydrofolate:NAD+ oxidoreductase (rxn32434_c), EC 1.5.1.3
   NADH + H+ + Dihydrofolate ⇌ NAD + Tetrahydrofolate  (cytosol)
   Genes: miw:EER00_00670 or mpn:MPN321

10. 5-Formyltetrahydrofolate Cyclo-Ligase (rxn32228_c), EC 6.3.3.2
   ATP + 5-Formyltetrahydrofolate → ADP + Phosphate + 5-10-Methenyltetrahydrofolate  (cytosol)
   Genes: mpn:MPN348

Genes: mpn:MPN017, thef:E1B22_08265, mpn:MPN543, miw:EER00_00670, mpn:MPN321, mpn:MPN348